# 2-Oxocarboxylic acid metabolism - Blautia producta
KEGG pathway bpro01210
Organism: Blautia producta (Prokaryotes > Bacteria > Clostridia > Blautia)
The steps and any description are KEGG's general ones. This genome's genes are matched to them by orthology.
Class: Pathway map

Valine/isoleucine biosynthesis, pyruvate => valine / 2-oxobutanoate => isoleucine (module M00019, complete in this genome)
(1) Pyruvate => (S)-2-Acetolactate. (S)-2-Acetolactate + CO2 <=> 2 Pyruvate (R00226, EC 2.2.1.6). Catalysed by acetolactate synthase I/II/III large subunit: ilvB_1 (PMF13cell1_02507), ilvB_2 (PMF13cell1_04618); acetolactate synthase I/III small subunit: ilvH_1 (PMF13cell1_02506), ilvH_2 (PMF13cell1_03605).
(2) (S)-2-Acetolactate <=> 3-Hydroxy-3-methyl-2-oxobutanoic acid (R05071, EC 1.1.1.86). Catalysed by ketol-acid reductoisomerase: ilvC (PMF13cell1_03606).
(3) 3-Hydroxy-3-methyl-2-oxobutanoic acid => (R)-2,3-Dihydroxy-3-methylbutanoate. (R)-2,3-Dihydroxy-3-methylbutanoate + NADP+ <=> 3-Hydroxy-3-methyl-2-oxobutanoic acid + NADPH + H+ (R04440, EC 1.1.1.86). Catalysed by ketol-acid reductoisomerase: ilvC.
Alternative to steps 2-3: (S)-2-Acetolactate => (R)-2,3-Dihydroxy-3-methylbutanoate. (R)-2,3-Dihydroxy-3-methylbutanoate + NADP+ <=> (S)-2-Acetolactate + NADPH + H+ (R04439, EC 1.1.1.86). Catalysed by ketol-acid reductoisomerase: ilvC.
(4) (R)-2,3-Dihydroxy-3-methylbutanoate => 3-Methyl-2-oxobutanoic acid. (R)-2,3-Dihydroxy-3-methylbutanoate <=> 3-Methyl-2-oxobutanoic acid + H2O (R04441, EC 4.2.1.9). Catalysed by dihydroxy-acid dehydratase: ilvD_1 (PMF13cell1_01066), ilvD_4 (PMF13cell1_04619).
(5) 3-Methyl-2-oxobutanoic acid <=> L-Valine. L-Valine + 2-Oxoglutarate <=> 3-Methyl-2-oxobutanoic acid + L-Glutamate (R01214, EC 2.6.1.42). Catalysed by branched-chain amino acid aminotransferase: ilvE (PMF13cell1_02137).
(6) New starting compound: 2-Oxobutanoate => (S)-2-Aceto-2-hydroxybutanoate. Pyruvate + 2-Oxobutanoate <=> (S)-2-Aceto-2-hydroxybutanoate + CO2 (R08648, EC 2.2.1.6). Catalysed by acetolactate synthase I/II/III large subunit: ilvB_1, ilvB_2; acetolactate synthase I/III small subunit: ilvH_1, ilvH_2.
(7) (S)-2-Aceto-2-hydroxybutanoate <=> (R)-3-Hydroxy-3-methyl-2-oxopentanoate (R05069, EC 1.1.1.86). Catalysed by ketol-acid reductoisomerase: ilvC.
(8) (R)-3-Hydroxy-3-methyl-2-oxopentanoate => (R)-2,3-Dihydroxy-3-methylpentanoate. (R)-2,3-Dihydroxy-3-methylpentanoate + NADP+ <=> (R)-3-Hydroxy-3-methyl-2-oxopentanoate + NADPH + H+ (R05068, EC 1.1.1.86). Catalysed by ketol-acid reductoisomerase: ilvC.
(9) (R)-2,3-Dihydroxy-3-methylpentanoate => (S)-3-Methyl-2-oxopentanoic acid. (R)-2,3-Dihydroxy-3-methylpentanoate <=> (S)-3-Methyl-2-oxopentanoic acid + H2O (R05070, EC 4.2.1.9). Catalysed by dihydroxy-acid dehydratase: ilvD_1, ilvD_4.
(10) (S)-3-Methyl-2-oxopentanoic acid <=> L-Isoleucine. L-Isoleucine + 2-Oxoglutarate <=> (S)-3-Methyl-2-oxopentanoic acid + L-Glutamate (R02199, EC 2.6.1.42). Catalysed by branched-chain amino acid aminotransferase: ilvE.

Ornithine biosynthesis, glutamate => ornithine (module M00028, complete in this genome)
(1) L-Glutamate => N-Acetyl-L-glutamate. Acetyl-CoA + L-Glutamate <=> CoA + N-Acetyl-L-glutamate (R00259, EC 2.3.1.1). Catalysed by glutamate N-acetyltransferase / amino-acid N-acetyltransferase: argJ (PMF13cell1_02454); N-acetylglutamate synthase: PMF13cell1_01939.
(2) N-Acetyl-L-glutamate => N-Acetyl-L-glutamate 5-phosphate. ATP + N-Acetyl-L-glutamate <=> ADP + N-Acetyl-L-glutamate 5-phosphate (R02649, EC 2.7.2.8). Catalysed by acetylglutamate kinase: argB (PMF13cell1_02455).
(3) N-Acetyl-L-glutamate 5-phosphate => N-Acetyl-L-glutamate 5-semialdehyde. N-Acetyl-L-glutamate 5-semialdehyde + Orthophosphate + NADP+ <=> N-Acetyl-L-glutamate 5-phosphate + NADPH + H+ (R03443, EC 1.2.1.38). Catalysed by N-acetyl-gamma-glutamyl-phosphate reductase: argC (PMF13cell1_02453).
(4) N-Acetyl-L-glutamate 5-semialdehyde => N-Acetylornithine. N-Acetylornithine + 2-Oxoglutarate <=> N-Acetyl-L-glutamate 5-semialdehyde + L-Glutamate (R02283, EC 2.6.1.11). Catalysed by acetylornithine/N-succinyldiaminopimelate aminotransferase: argD (PMF13cell1_02456).
(5) N-Acetylornithine => L-Ornithine. N-Acetylornithine + L-Glutamate <=> L-Ornithine + N-Acetyl-L-glutamate (R02282, EC 2.3.1.35). Catalysed by glutamate N-acetyltransferase / amino-acid N-acetyltransferase: argJ.

Leucine biosynthesis, 2-oxoisovalerate => 2-oxoisocaproate (module M00432, complete in this genome)
(1) 3-Methyl-2-oxobutanoic acid + Acetyl-CoA => alpha-Isopropylmalate. alpha-Isopropylmalate + CoA <=> Acetyl-CoA + 3-Methyl-2-oxobutanoic acid + H2O (R01213, EC 2.3.3.13). Catalysed by 2-isopropylmalate synthase: leuA_1 (PMF13cell1_03622).
(2) alpha-Isopropylmalate => (2R,3S)-3-Isopropylmalate. alpha-Isopropylmalate <=> 2-Isopropylmaleate + H2O (R03968, EC 4.2.1.33). Catalysed by 3-isopropylmalate/(R)-2-methylmalate dehydratase large subunit: dmdA_2 (PMF13cell1_03608); 3-isopropylmalate/(R)-2-methylmalate dehydratase small subunit: DmdB (PMF13cell1_03609). Then: (2R,3S)-3-Isopropylmalate <=> 2-Isopropylmaleate + H2O (R04001, EC 4.2.1.33). Catalysed by 3-isopropylmalate/(R)-2-methylmalate dehydratase large subunit: dmdA_2; 3-isopropylmalate/(R)-2-methylmalate dehydratase small subunit: DmdB.
(3) (2R,3S)-3-Isopropylmalate => 4-Methyl-2-oxopentanoate. (2R,3S)-3-Isopropylmalate + NAD+ <=> (2S)-2-Isopropyl-3-oxosuccinate + NADH + H+ (R04426, EC 1.1.1.85). Catalysed by 3-isopropylmalate dehydrogenase: leuB (PMF13cell1_04620). Then: 4-Methyl-2-oxopentanoate + CO2 <=> (2S)-2-Isopropyl-3-oxosuccinate (R01652). Non-enzymatic.

Citrate cycle, first carbon oxidation, oxaloacetate => 2-oxoglutarate (module M00010, partly present)
(1) Oxaloacetate + Acetyl-CoA => Citrate. Citrate + CoA <=> Acetyl-CoA + H2O + Oxaloacetate (R00351, EC 2.3.3.3, 2.3.3.5). Catalysed by 2-methylcitrate synthase: gltA_2 (PMF13cell1_04869); citrate (Re)-synthase: leuA_2 (PMF13cell1_03741).
(2) Citrate => Isocitrate. Reaction R01325 then R01900 or R01324. No gene is listed for this step.
(3) Isocitrate => 2-Oxoglutarate. Isocitrate + NADP+ <=> Oxalosuccinate + NADPH + H+ (R01899, EC 1.1.1.42). Catalysed by isocitrate dehydrogenase: icd (PMF13cell1_03743). Then: Oxalosuccinate <=> 2-Oxoglutarate + CO2 (R00268, EC 1.1.1.42). Catalysed by isocitrate dehydrogenase: icd. Alternatively: Isocitrate + NADP+ <=> 2-Oxoglutarate + CO2 + NADPH + H+ (R00267, EC 1.1.1.42). Catalysed by isocitrate dehydrogenase: icd.

Isoleucine biosynthesis, pyruvate => 2-oxobutanoate (module M00535, partly present)
(1) Pyruvate => (R)-2-Methylmalate. Reaction R07399. No gene is listed for this step.
(2) (R)-2-Methylmalate => 2-Methylmaleate. (R)-2-Methylmalate <=> 2-Methylmaleate + H2O (R03896, EC 4.2.1.35). Catalysed by 3-isopropylmalate/(R)-2-methylmalate dehydratase large subunit: dmdA_2; 3-isopropylmalate/(R)-2-methylmalate dehydratase small subunit: DmdB.
(3) 2-Methylmaleate => D-erythro-3-Methylmalate. 2-Methylmaleate + H2O <=> D-erythro-3-Methylmalate (R03898, EC 4.2.1.35). Catalysed by 3-isopropylmalate/(R)-2-methylmalate dehydratase large subunit: dmdA_2; 3-isopropylmalate/(R)-2-methylmalate dehydratase small subunit: DmdB.
(4) D-erythro-3-Methylmalate => 2-Oxobutanoate. 2-Oxobutanoate + CO2 + NADH + H+ <=> D-erythro-3-Methylmalate + NAD+ (R00994, EC 1.1.1.85). Catalysed by 3-isopropylmalate dehydrogenase: leuB.

Further reactions
4-Phospho-L-aspartate => L-Aspartate 4-semialdehyde. L-Aspartate 4-semialdehyde + Orthophosphate + NADP+ <=> 4-Phospho-L-aspartate + NADPH + H+ (R02291, EC 1.2.1.11). Catalysed by aspartate-semialdehyde dehydrogenase: asd2 (PMF13cell1_04571).
2-Oxoglutarate <=> L-Glutamate. L-Alanine + 2-Oxoglutarate <=> Pyruvate + L-Glutamate (R00258, EC 2.6.1.2). Catalysed by alanine-synthesizing transaminase: alaA (PMF13cell1_04880).
Links 2-Oxoglutarate + L-Phenylalanine and L-Glutamate + Phenylpyruvate. L-Phenylalanine + 2-Oxoglutarate <=> Phenylpyruvate + L-Glutamate (R00694, EC 2.6.1.1). Catalysed by aspartate aminotransferase: aspC (PMF13cell1_00807).
Links 2-Oxoglutarate + L-Tyrosine and L-Glutamate + 3-(4-Hydroxyphenyl)pyruvate. L-Tyrosine + 2-Oxoglutarate <=> 3-(4-Hydroxyphenyl)pyruvate + L-Glutamate (R00734, EC 2.6.1.1). Catalysed by aspartate aminotransferase: aspC.
2-Oxoglutarate => Succinyl-CoA. 2 Reduced ferredoxin + Succinyl-CoA + CO2 + 2 H+ <=> 2 Oxidized ferredoxin + 2-Oxoglutarate + CoA (R01197, EC 1.2.7.11, 1.2.7.3). Catalysed by 2-oxoglutarate/2-oxoacid ferredoxin oxidoreductase subunit alpha: padG_1 (PMF13cell1_01525), korA_1 (PMF13cell1_02649); 2-oxoglutarate/2-oxoacid ferredoxin oxidoreductase subunit beta: korB_2 (PMF13cell1_02351), korB_3 (PMF13cell1_02650), korB_4 (PMF13cell1_05231).
2-Oxoadipate <=> L-2-Aminoadipate. L-2-Aminoadipate + 2-Oxoglutarate <=> 2-Oxoadipate + L-Glutamate (R01939, EC 2.6.1.39). Catalysed by 2-aminoadipate transaminase: lysN_2 (PMF13cell1_04094).
Pyruvate => Acetyl-CoA. 2 Reduced ferredoxin + Acetyl-CoA + CO2 + 2 H+ <=> 2 Oxidized ferredoxin + Pyruvate + CoA (R01196, EC 1.2.7.1, 1.2.7.11). Catalysed by pyruvate ferredoxin oxidoreductase alpha subunit: porA (PMF13cell1_02032); pyruvate ferredoxin oxidoreductase gamma subunit: porC_1 (PMF13cell1_02031); 2-oxoglutarate/2-oxoacid ferredoxin oxidoreductase subunit alpha: padG_1, korA_1; 2-oxoglutarate/2-oxoacid ferredoxin oxidoreductase subunit beta: korB_2, korB_3, korB_4; pyruvate-ferredoxin/flavodoxin oxidoreductase: por_1 (PMF13cell1_01505), por_2 (PMF13cell1_04836).
Pyruvate => Acetyl-CoA. Pyruvate + CoA + Oxidized flavodoxin <=> Acetyl-CoA + CO2 + Reduced flavodoxin (R10866, EC 1.2.8.1). Catalysed by pyruvate-ferredoxin/flavodoxin oxidoreductase: por_1, por_2.
2-Oxobutanoate => Propanoyl-CoA. 2 Oxidized ferredoxin + 2-Oxobutanoate + CoA <=> 2 Reduced ferredoxin + Propanoyl-CoA + CO2 + 2 H+ (R01199, EC 1.2.7.1). Catalysed by pyruvate ferredoxin oxidoreductase alpha subunit: porA; pyruvate ferredoxin oxidoreductase gamma subunit: porC_1.
2-Oxobutanoate <=> (S)-2-Aminobutanoate. (S)-2-Aminobutanoate + 2-Oxoglutarate <=> 2-Oxobutanoate + L-Glutamate (R10991, EC 2.6.1.42). Catalysed by branched-chain amino acid aminotransferase: ilvE.
Oxaloacetate <=> L-Aspartate. L-Aspartate + 2-Oxoglutarate <=> Oxaloacetate + L-Glutamate (R00355, EC 2.6.1.1). Catalysed by aspartate aminotransferase: aspC.
alpha-Isopropylmalate => (2R,3S)-3-Isopropylmalate. (2R,3S)-3-Isopropylmalate <=> alpha-Isopropylmalate (R10170, EC 4.2.1.33). Catalysed by 3-isopropylmalate/(R)-2-methylmalate dehydratase large subunit: dmdA_2; 3-isopropylmalate/(R)-2-methylmalate dehydratase small subunit: DmdB.
(2R,3S)-3-Isopropylmalate => 4-Methyl-2-oxopentanoate. (2R,3S)-3-Isopropylmalate + NAD+ <=> 4-Methyl-2-oxopentanoate + CO2 + NADH + H+ (R10052, EC 1.1.1.85). Catalysed by 3-isopropylmalate dehydrogenase: leuB.
4-Methyl-2-oxopentanoate <=> L-Leucine. L-Leucine + 2-Oxoglutarate <=> 4-Methyl-2-oxopentanoate + L-Glutamate (R01090, EC 2.6.1.42). Catalysed by branched-chain amino acid aminotransferase: ilvE.
L-Alanine <=> Pyruvate. L-Alanine + Glyoxylate <=> Pyruvate + Glycine (R00369, EC 2.6.1.-). Catalysed by 2-aminoadipate transaminase: lysN_2.
2-(2'-Methylthio)ethylmalic acid <=> 3-(2'-Methylthio)ethylmalic acid (R08620, EC 4.2.1.170). Catalysed by 3-isopropylmalate/(R)-2-methylmalate dehydratase large subunit: dmdA_2.
Links 2-Oxo-5-methylthiopentanoic acid and Homomethionine. 2-Oxo-5-methylthiopentanoic acid + L-Amino acid <=> Homomethionine + 2-Oxo acid (R08622, EC 2.6.1.-). Catalysed by branched-chain amino acid aminotransferase: ilvE.
2-(3'-Methylthio)propylmalic acid <=> 3-(3'-Methylthio)propylmalic acid (R08624, EC 4.2.1.170). Catalysed by 3-isopropylmalate/(R)-2-methylmalate dehydratase large subunit: dmdA_2.
Links 2-Oxo-6-methylthiohexanoic acid and Dihomomethionine. 2-Oxo-6-methylthiohexanoic acid + L-Amino acid <=> Dihomomethionine + 2-Oxo acid (R08626, EC 2.6.1.-). Catalysed by branched-chain amino acid aminotransferase: ilvE.
2-(4'-Methylthio)butylmalic acid <=> 3-(4'-Methylthio)butylmalic acid (R08628, EC 4.2.1.170). Catalysed by 3-isopropylmalate/(R)-2-methylmalate dehydratase large subunit: dmdA_2.
2-(5'-Methylthio)pentylmalic acid <=> 3-(5'-Methylthio)pentylmalic acid (R08634, EC 4.2.1.170). Catalysed by 3-isopropylmalate/(R)-2-methylmalate dehydratase large subunit: dmdA_2.
2-(6'-Methylthio)hexylmalic acid <=> 3-(6'-Methylthio)hexylmalic acid (R08641, EC 4.2.1.170). Catalysed by 3-isopropylmalate/(R)-2-methylmalate dehydratase large subunit: dmdA_2.
2-(7'-Methylthio)heptylmalic acid <=> 3-(7'-Methylthio)heptylmalic acid (R08645, EC 4.2.1.170). Catalysed by 3-isopropylmalate/(R)-2-methylmalate dehydratase large subunit: dmdA_2.

Modules complete in this genome
Valine/isoleucine biosynthesis, pyruvate => valine / 2-oxobutanoate => isoleucine (M00019)
Ornithine biosynthesis, glutamate => ornithine (M00028)
Leucine biosynthesis, 2-oxoisovalerate => 2-oxoisocaproate (M00432)
Pyruvate oxidation, pyruvate => acetyl-CoA (M00307)
